Histidine metabolism in Listeria monocytogenes serotype 7
Subsystem of Listeria_monocytogenes_serotype_7_SLCC_2482 (opencobra/cobratoolbox), a genome-scale metabolic model of Listeria monocytogenes serotype 7. It holds 12 reactions and 12 genes.

reaction | equation | compartment | EC | gene rule | PMID
ATPPRT: ATP phosphoribosyltransferase | ATP + 5-Phospho-alpha-D-ribose 1-diphosphate → Diphosphate + 1-(5-Phosphoribosyl)-ATP | cytosol | 2.4.2.17 | 863767.5.peg.575 and 863767.5.peg.576 | -
PRATPP: phosphoribosyl-ATP pyrophosphatase | Water + 1-(5-Phosphoribosyl)-ATP → proton + Diphosphate + 1-(5-Phosphoribosyl)-AMP | cytosol | 3.6.1.31 | 863767.5.peg.568 and 863767.5.peg.569 | -
PRAMPC: phosphoribosyl-AMP cyclohydrolase | Water + 1-(5-Phosphoribosyl)-AMP → 1-(5-Phosphoribosyl)-5-[(5-phosphoribosylamino)methylideneamino]imidazole-4-carboxamide | cytosol | 3.5.4.19 | 863767.5.peg.568 and 863767.5.peg.569 | -
PRMICI: 1-(5-phosphoribosyl)-5-[(5-phosphoribosylamino)methylideneamino)imidazole-4-carboxamide isomerase | 1-(5-Phosphoribosyl)-5-[(5-phosphoribosylamino)methylideneamino]imidazole-4-carboxamide ⇌ 5-[(5-phospho-1-deoxyribulos-1-ylamino)methylideneamino]-1-(5-phosphoribosyl)imidazole-4-carboxamide | cytosol | 5.3.1.16 | 863767.5.peg.571 | -
IG3PS: Imidazole-glycerol-3-phosphate synthase | L-glutamine + 5-[(5-phospho-1-deoxyribulos-1-ylamino)methylideneamino]-1-(5-phosphoribosyl)imidazole-4-carboxamide → 5-Amino-1-(5-Phospho-D-ribosyl)imidazole-4-carboxamide + D-erythro-1-(Imidazol-4-yl)glycerol 3-phosphate + L-glutamate(1-) + proton | cytosol | 2.4.2.-, 4.1.3.-, 4.3.2. | 863767.5.peg.1148 or 863767.5.peg.572 | -
IGPDH: imidazoleglycerol-phosphate dehydratase | D-erythro-1-(Imidazol-4-yl)glycerol 3-phosphate → Water + 3-(Imidazol-4-yl)-2-oxopropyl phosphate | cytosol | 4.2.1.19 | 863767.5.peg.573 | -
HSTPTr: Histidinol-phosphate aminotransferase (EC 2.6.1.9) | 2-Oxoglutarate + L-Histidinol phosphate ⇌ L-glutamate(1-) + 3-(Imidazol-4-yl)-2-oxopropyl phosphate | cytosol | 2.6.1.9 | 863767.5.peg.1990 | -
HISTP: histidinol-phosphatase | Water + L-Histidinol phosphate → L-Histidinol + hydrogenphosphate | cytosol | 3.1.3.15 | 863767.5.peg.577 | -
HISTD: histidinol dehydrogenase | Water + L-Histidinol + 2 Nicotinamide adenine dinucleotide → 3 proton + L-histidine + 2 Nicotinamide adenine dinucleotide - reduced | cytosol | 1.1.1.23 | 863767.5.peg.574 | -
HISTDOX: L-histidinol:NAD+ oxidoreductase | L-Histidinol + Nicotinamide adenine dinucleotide ⇌ proton + L-Histidinal + Nicotinamide adenine dinucleotide - reduced | cytosol | - | 863767.5.peg.574 | -
HISTLOX: L-histidinal:NAD+ oxidoreductase | Water + L-Histidinal + Nicotinamide adenine dinucleotide → 2 proton + L-histidine + Nicotinamide adenine dinucleotide - reduced | cytosol | - | 863767.5.peg.574 | -
INHINDH: iad[c] amidohydrolase | Water + Indole-3-acetamide → indole-3-acetate + Ammonium | cytosol | - | 863767.5.peg.289 | -

Genes: 863767.5.peg.575, 863767.5.peg.576, 863767.5.peg.574, 863767.5.peg.577, 863767.5.peg.1990, 863767.5.peg.1148, 863767.5.peg.572, 863767.5.peg.573, 863767.5.peg.289, 863767.5.peg.568, 863767.5.peg.569, 863767.5.peg.571